One subsystem of The Consensus Genome-Scale Metabolic Model of Yeast (cltorrealba/DC_dFBA_Zenteno), a genome-scale metabolic model of Saccharomyces cerevisiae S288C: 30 reactions.

1. phosphatidate (1-16:0, 2-16:1) transport, ER membrane-mitochondrial membrane
   phosphatidate (1-16:0, 2-16:1) [endoplasmic reticulum membrane] <=> phosphatidate (1-16:0, 2-16:1) [mitochondrial membrane]

2. phosphatidate (1-16:1, 2-16:1) transport, ER membrane-mitochondrial membrane
   phosphatidate (1-16:1, 2-16:1) [endoplasmic reticulum membrane] <=> phosphatidate (1-16:1, 2-16:1) [mitochondrial membrane]

3. phosphatidate (1-18:0, 2-16:1) transport, ER membrane-mitochondrial membrane
   phosphatidate (1-18:0, 2-16:1) [endoplasmic reticulum membrane] <=> phosphatidate (1-18:0, 2-16:1) [mitochondrial membrane]

4. phosphatidate (1-18:1, 2-16:1) transport, ER membrane-mitochondrial membrane
   phosphatidate (1-18:1, 2-16:1) [endoplasmic reticulum membrane] <=> phosphatidate (1-18:1, 2-16:1) [mitochondrial membrane]

5. phosphatidate (1-16:0, 2-18:1) transport, ER membrane-mitochondrial membrane
   phosphatidate (1-16:0, 2-18:1) [endoplasmic reticulum membrane] <=> phosphatidate (1-16:0, 2-18:1) [mitochondrial membrane]

6. phosphatidate (1-16:1, 2-18:1) transport, ER membrane-mitochondrial membrane
   phosphatidate (1-16:1, 2-18:1) [endoplasmic reticulum membrane] <=> phosphatidate (1-16:1, 2-18:1) [mitochondrial membrane]

7. phosphatidyl-L-serine (1-16:0, 2-16:1) transport, ER membrane-mitochondrial membrane
   phosphatidyl-L-serine (1-16:0, 2-16:1) [endoplasmic reticulum membrane] <=> phosphatidyl-L-serine (1-16:0, 2-16:1) [mitochondrial membrane]

8. phosphatidyl-L-serine (1-16:1, 2-16:1) transport, ER membrane-mitochondrial membrane
   phosphatidyl-L-serine (1-16:1, 2-16:1) [endoplasmic reticulum membrane] <=> phosphatidyl-L-serine (1-16:1, 2-16:1) [mitochondrial membrane]

9. phosphatidyl-L-serine (1-18:0, 2-16:1) transport, ER membrane-mitochondrial membrane
   phosphatidyl-L-serine (1-18:0, 2-16:1) [endoplasmic reticulum membrane] <=> phosphatidyl-L-serine (1-18:0, 2-16:1) [mitochondrial membrane]

10. phosphatidyl-L-serine (1-18:1, 2-16:1) transport, ER membrane-mitochondrial membrane
   phosphatidyl-L-serine (1-18:1, 2-16:1) [endoplasmic reticulum membrane] <=> phosphatidyl-L-serine (1-18:1, 2-16:1) [mitochondrial membrane]

11. phosphatidyl-L-serine (1-16:0, 2-18:1) transport, ER membrane-mitochondrial membrane
   phosphatidyl-L-serine (1-16:0, 2-18:1) [endoplasmic reticulum membrane] <=> phosphatidyl-L-serine (1-16:0, 2-18:1) [mitochondrial membrane]

12. phosphatidyl-L-serine (1-16:1, 2-18:1) transport, ER membrane-mitochondrial membrane
   phosphatidyl-L-serine (1-16:1, 2-18:1) [endoplasmic reticulum membrane] <=> phosphatidyl-L-serine (1-16:1, 2-18:1) [mitochondrial membrane]

13. phosphatidyl-L-serine (1-18:0, 2-18:1) transport, ER membrane-mitochondrial membrane
   phosphatidyl-L-serine (1-18:0, 2-18:1) [endoplasmic reticulum membrane] <=> phosphatidyl-L-serine (1-18:0, 2-18:1) [mitochondrial membrane]

14. phosphatidyl-L-serine (1-18:1, 2-18:1) transport, ER membrane-mitochondrial membrane
   phosphatidyl-L-serine (1-18:1, 2-18:1) [endoplasmic reticulum membrane] <=> phosphatidyl-L-serine (1-18:1, 2-18:1) [mitochondrial membrane]

15. phosphatidylethanolamine (1-16:0, 2-16:1) transport, mitochondrial membrane-ER membrane
   phosphatidylethanolamine (1-16:0, 2-16:1) [mitochondrial membrane] <=> phosphatidylethanolamine (1-16:0, 2-16:1) [endoplasmic reticulum membrane]

16. phosphatidylethanolamine (1-16:1, 2-16:1) transport, mitochondrial membrane-ER membrane
   phosphatidylethanolamine (1-16:1, 2-16:1) [mitochondrial membrane] <=> phosphatidylethanolamine (1-16:1, 2-16:1) [endoplasmic reticulum membrane]

17. phosphatidylethanolamine (1-18:0, 2-16:1) transport, mitochondrial membrane-ER membrane
   phosphatidylethanolamine (1-18:0, 2-16:1) [mitochondrial membrane] <=> phosphatidylethanolamine (1-18:0, 2-16:1) [endoplasmic reticulum membrane]

18. phosphatidylethanolamine (1-18:1, 2-16:1) transport, mitochondrial membrane-ER membrane
   phosphatidylethanolamine (1-18:1, 2-16:1) [mitochondrial membrane] <=> phosphatidylethanolamine (1-18:1, 2-16:1) [endoplasmic reticulum membrane]

19. phosphatidylethanolamine (1-16:0, 2-18:1) transport, mitochondrial membrane-ER membrane
   phosphatidylethanolamine (1-16:0, 2-18:1) [mitochondrial membrane] <=> phosphatidylethanolamine (1-16:0, 2-18:1) [endoplasmic reticulum membrane]

20. phosphatidylethanolamine (1-16:1, 2-18:1) transport, mitochondrial membrane-ER membrane
   phosphatidylethanolamine (1-16:1, 2-18:1) [mitochondrial membrane] <=> phosphatidylethanolamine (1-16:1, 2-18:1) [endoplasmic reticulum membrane]

21. phosphatidylethanolamine (1-18:0, 2-18:1) transport, mitochondrial membrane-ER membrane
   phosphatidylethanolamine (1-18:0, 2-18:1) [mitochondrial membrane] <=> phosphatidylethanolamine (1-18:0, 2-18:1) [endoplasmic reticulum membrane]

22. phosphatidylethanolamine (1-18:1, 2-18:1) transport, mitochondrial membrane-ER membrane
   phosphatidylethanolamine (1-18:1, 2-18:1) [mitochondrial membrane] <=> phosphatidylethanolamine (1-18:1, 2-18:1) [endoplasmic reticulum membrane]

23. phosphatidylcholine (1-16:0, 2-16:1) transport, ER membrane-mitochondrial membrane
   phosphatidylcholine (1-16:0, 2-16:1) [endoplasmic reticulum membrane] <=> phosphatidylcholine (1-16:0, 2-16:1) [mitochondrial membrane]

24. phosphatidylcholine (1-16:1, 2-16:1) transport, ER membrane-mitochondrial membrane
   phosphatidylcholine (1-16:1, 2-16:1) [endoplasmic reticulum membrane] <=> phosphatidylcholine (1-16:1, 2-16:1) [mitochondrial membrane]

25. phosphatidylcholine (1-18:0, 2-16:1) transport, ER membrane-mitochondrial membrane
   phosphatidylcholine (1-18:0, 2-16:1) [endoplasmic reticulum membrane] <=> phosphatidylcholine (1-18:0, 2-16:1) [mitochondrial membrane]

26. phosphatidylcholine (1-18:1, 2-16:1) transport, ER membrane-mitochondrial membrane
   phosphatidylcholine (1-18:1, 2-16:1) [endoplasmic reticulum membrane] <=> phosphatidylcholine (1-18:1, 2-16:1) [mitochondrial membrane]

27. phosphatidylcholine (1-16:0, 2-18:1) transport, ER membrane-mitochondrial membrane
   phosphatidylcholine (1-16:0, 2-18:1) [endoplasmic reticulum membrane] <=> phosphatidylcholine (1-16:0, 2-18:1) [mitochondrial membrane]

28. phosphatidylcholine (1-16:1, 2-18:1) transport, ER membrane-mitochondrial membrane
   phosphatidylcholine (1-16:1, 2-18:1) [endoplasmic reticulum membrane] <=> phosphatidylcholine (1-16:1, 2-18:1) [mitochondrial membrane]

29. phosphatidylcholine (1-18:0, 2-18:1) transport, ER membrane-mitochondrial membrane
   phosphatidylcholine (1-18:0, 2-18:1) [endoplasmic reticulum membrane] <=> phosphatidylcholine (1-18:0, 2-18:1) [mitochondrial membrane]

30. phosphatidylcholine (1-18:1, 2-18:1) transport, ER membrane-mitochondrial membrane
   phosphatidylcholine (1-18:1, 2-18:1) [endoplasmic reticulum membrane] <=> phosphatidylcholine (1-18:1, 2-18:1) [mitochondrial membrane]

Subsystem: Transport [erm, mm]